One subsystem of iKS1119 (Aruldoss-Immanuel/Community_model), a genome-scale metabolic model of Bacteroides thetaiotaomicron VPI-5482: 16 reactions and 22 genes.
The model file names no subsystems; reactions are grouped by the subsystem or pathway that their identifiers have in BiGG, VMH, KEGG or MetaCyc, so a group may be only a fragment of its pathway.

reaction | equation | compartment | EC | gene rule | PMID
2-Deoxy-D-ribose-5-phosphate acetaldehyde-lyase | 2-Deoxy-D-ribose 5-phosphate ⇌ Acetaldehyde + Glyceraldehyde 3-phosphate | cytosol | - | BT_3263 or BT_4425 | -
transaldolase | Glyceraldehyde 3-phosphate + Sedoheptulose 7-phosphate → D-Erythrose 4-phosphate + D-Fructose 6-phosphate | cytosol | 2.2.1.2 | BT_1658 | -
"Sedoheptulose 1,7-bisphosphate D-glyceraldehyde-3-phosphate-lyase" | "Sedoheptulose 1,7-bisphosphate" ⇌ Dihydroxyacetone phosphate + D-Erythrose 4-phosphate | cytosol | 4.1.2, 4.1.2.13 | BT_1106 or BT_1659 or BT_1691 | -
transketolase | D-Erythrose 4-phosphate + D-Xylulose 5-phosphate → D-Fructose 6-phosphate + Glyceraldehyde 3-phosphate | cytosol | 2.2.1.1 | BT_0347 | -
2-dehydro-3-deoxy-D-gluconate-6-phosphate | 2-Dehydro-3-deoxy-D-gluconate 6-phosphate ⇌ pyruvate + Glyceraldehyde 3-phosphate | cytosol | - | BT_0489 | -
transketolase | alpha-D-Ribose 5-phosphate + D-Xylulose 5-phosphate ⇌ Glyceraldehyde 3-phosphate + Sedoheptulose 7-phosphate | cytosol | 2.2.1.1 | BT_0347 | -
ATPSedoheptulose 7-phosphate 1-phosphotransferase | ATP + Sedoheptulose 7-phosphate → "Sedoheptulose 1,7-bisphosphate" + ADP + H+ | cytosol | 2.7.1, 2.7.1.11 | BT_1102 or BT_2062 or BT_3356 | -
alpha-D-Glucose 6-phosphate ketol-isomerase | D-Glucose 6-phosphate ⇌ Beta D glucose 6 phosphate | cytosol | 5.1.3.15, 5.3.1.9 | BT_2124 | -
beta-D-Glucose-6-phosphateNADP+ 1-oxoreductase | Nicotinamide adenine dinucleotide phosphate + Beta D glucose 6 phosphate ⇌ "6-phospho-D-glucono-1,5-lactone" + H+ + Nicotinamide adenine dinucleotide phosphate - reduced | cytosol | 1.1.1.363, 1.1.1.49 | BT_1221 | -
glucose 6-phosphate dehydrogenase | D-Glucose 6-phosphate + Nicotinamide adenine dinucleotide phosphate ⇌ "6-phospho-D-glucono-1,5-lactone" + H+ + Nicotinamide adenine dinucleotide phosphate - reduced | cytosol | 1.1.1.363, 1.1.1.49 | BT_1221 | -
6-phosphogluconolactonase | "6-phospho-D-glucono-1,5-lactone" + H2O → 6-Phospho-D-gluconate + H+ | cytosol | 3.1.1.31 | BT_1220 | -
phosphogluconate dehydrogenase | 6-Phospho-D-gluconate + Nicotinamide adenine dinucleotide phosphate → CO2 + Nicotinamide adenine dinucleotide phosphate - reduced + D-Ribulose 5-phosphate | cytosol | 1.1.1.351, 1.1.1.44 | BT_1222 | -
ribulose 5-phosphate 3-epimerase | D-Ribulose 5-phosphate ⇌ D-Xylulose 5-phosphate | cytosol | 5.1.3.1 | BT_3946 | -
ribose-5-phosphate isomerase | alpha-D-Ribose 5-phosphate ⇌ D-Ribulose 5-phosphate | cytosol | 5.3.1.6 | BT_0346 or BT_1986 | -
D-ribulokinase | D-Ribulose + ATP → H+ + D-Ribulose 5-phosphate + ADP | cytosol | - | BT_0350 | -
Glucose 6-phosphate dehydrogenase | D-Glucose 6-phosphate + Nicotinamide adenine dinucleotide phosphate → "6-phospho-D-glucono-1,5-lactone" + H+ + Nicotinamide adenine dinucleotide phosphate - reduced | cytosol | - | BT_2945 or BT_0535 or BT_0409 | - Closed in the default model.

Genes: BT_3263, BT_4425, BT_2124, BT_0350, BT_1222, BT_1221, BT_1102, BT_2062, BT_3356, BT_1106, BT_1659, BT_1691, BT_3946, BT_1658, BT_1220, BT_0346, BT_1986, BT_0489, BT_0347, BT_2945, BT_0535, BT_0409

Subsystem: Pentose phosphate pathway